Purine metabolism in Bifidobacteriaceae bacterium NR044
Subsystem of 2676752.3 (emmamglass/bacterialvaginosis_interactions), a genome-scale metabolic model of Bifidobacteriaceae bacterium NR044. It holds 60 reactions and 53 genes.
The model file names no subsystems; reactions are grouped by the subsystem or pathway that their identifiers have in BiGG, VMH, KEGG or MetaCyc, so a group may be only a fragment of its pathway.
The model names genes by KEGG entries, such as saf:SULAZ_1426. These are probably homologs, not this organism's own genes.

- ATP + H2O -> ADP + Phosphate + H+ in the cytosol. 3.6.4.9-RXN (EC 3.6.1.15, 3.6.1.3, 3.6.1.5), encoded by saf:SULAZ_1426 or sta:STHERM_c14920 or opr:Ocepr_0567 or cki:Calkr_2296.
- PPi + APS -> Sulfate + ATP in the cytosol. Sulfate Adenylyltransferase (EC 2.7.7.4), encoded by rpd:RPD_1153 or abq:ABAZ39_06030 or gak:X907_0578 or pmob:HG718_01310 or rpe:RPE_1761.
- ATP + APS <-> 3-phosphoadenylylsulfate + ADP + H+ in the cytosol. Adenylylsulfate Kinase (EC 2.7.1.25), encoded by rpd:RPD_1153 or abq:ABAZ39_06030 or gak:X907_0578 or pmob:HG718_01310 or rpe:RPE_1761.
- ATP -> cAMP + PPi + H+ in the cytosol. Adenylate Cyclase, Nucleus (EC 4.6.1.1), encoded by same:SAMCFNEI73_pA0217 or arp:NIES39_A07050 or aba:Acid345_2395 or ter:Tery_3412.
- GTP -> cGMP + PPi + H+ in the cytosol. Guanylate Cyclase, Nucleus (EC 4.6.1.1, 4.6.1.2), encoded by same:SAMCFNEI73_pA0217 or arp:NIES39_A07050 or aba:Acid345_2395 or ter:Tery_3412.
- GDP + trdrd <-> dGDP + H2O + trdox in the cytosol. 2'-Deoxyguanosine 5'-diphosphate:oxidized-thioredoxin (EC 1.17.4.1), encoded by gvh:HMPREF9231_0189 or jpo:G7058_09485 or kcr:Kcr_0134 or gva:HMPREF0424_0176.
- dGMP + ATP + H+ <-> ADP + dGDP in the cytosol. Dgmp Phosphotransferase (EC 2.7.4.12, 2.7.4.8), encoded by gva:HMPREF0424_0915.
- Phosphoenolpyruvate + H+ + dGDP <-> dGTP + Pyruvate in the cytosol. dATP:pyruvate O2-phosphotransferase (EC 2.7.1.40), encoded by gva:HMPREF0424_0607.
- GDP + Phosphoenolpyruvate + H+ <-> Pyruvate + GTP in the cytosol. GTP:pyruvate 2-O-phosphotransferase (EC 2.7.1.40), encoded by gva:HMPREF0424_0607.
- Phosphoenolpyruvate + H+ + dADP <-> dATP + Pyruvate in the cytosol. dATP:pyruvate 2-O-phosphotransferase (EC 2.7.1.40), encoded by gva:HMPREF0424_0607.
- H2O + dGTP <-> Deoxyguanosine + Triphosphate + H+ in the cytosol. dGTP triphosphohydrolase (EC 3.1.5.1), encoded by gva:HMPREF0424_1051.
- H2O + dGTP -> PPi + 2 H+ + dGMP in the cytosol. 2'-Deoxyguanosine 5'-triphosphate diphosphohydrolase (EC 3.6.1.-, 3.6.1.19), encoded by gva:HMPREF0424_0340 or cst:CLOST_0588.
- H2O + dGMP -> Phosphate + Deoxyguanosine in the cytosol. 2'-Deoxyguanosine 5'-monophosphate phosphohydrolase (EC 3.1.3.5), encoded by bana:BARAN1_0251.
- ADP + trdrd <-> dADP + H2O + trdox in the cytosol. 2'-Deoxyadenosine 5'-diphosphate:oxidized-thioredoxin (EC 1.17.4.1), encoded by gvh:HMPREF9231_0189 or jpo:G7058_09485 or kcr:Kcr_0134 or gva:HMPREF0424_0176.
- dAMP + ATP + H+ <-> ADP + dADP in the cytosol. Atp:Damp Phosphotransferase (EC 2.7.4.11, 2.7.4.3), encoded by gva:HMPREF0424_0272.
- ATP + AMP + H+ <-> 2 ADP in the cytosol. Adenylokinase (EC 2.7.4.3), encoded by gva:HMPREF0424_0272.
- XppppX + H2O -> XTP + H+ + XMP in the cytosol. P1,P4-Bis(5'-nucleosyl)-tetraphosphate nucleotidohydrolase (EC 3.6.1.17), encoded by pas:Pars_2202.
- IMP + H2O + NAD <-> XMP + NADH + H+ in the cytosol. IMP dehydrogenase (EC 1.1.1.205), encoded by gva:HMPREF0424_1082 or gva:HMPREF0424_0814.
- ATP + NH3 + XMP -> PPi + AMP + 3 H+ + GMP in the cytosol. Gmp Synthetase (EC 6.3.4.1, 6.3.5.2), encoded by gva:HMPREF0424_0626.
- ATP + H+ + GMP <-> ADP + GDP in the cytosol. Guanylate Kinase (EC 2.7.4.8), encoded by gva:HMPREF0424_0915.
- H2O + GMP <-> Phosphate + Guanosine in the cytosol. 5'-AMP nucleotidase (EC 3.1.3.5), encoded by bana:BARAN1_0251.
- Guanosine + H2O <-> Guanine + beta-D-Ribofuranose in the cytosol. Guanosine ribohydrolase (EC 3.2.2.1), encoded by gva:HMPREF0424_1044 or gva:HMPREF0424_0577 or gvg:HMPREF0421_21146.
- PRPP + Guanine -> PPi + H+ + GMP in the cytosol. Diphosphate 5-Phospho-Alpha-D-Ribosyltransferase (EC 2.4.2.22, 2.4.2.7, 2.4.2.8), encoded by gva:HMPREF0424_0834 or gva:HMPREF0424_1133 or syf:Synpcc7942_2454 or gva:HMPREF0424_0364.
- Inosine + H2O <-> HYXN + beta-D-Ribofuranose in the cytosol. Inosinase (EC 3.2.2.1, 3.2.2.2), encoded by gva:HMPREF0424_1044 or gva:HMPREF0424_0577 or gvg:HMPREF0421_21146.
- PRPP + HYXN -> PPi + H+ + IMP in the cytosol. Hypoxanthine Phosphoribosyltransferase (EC 2.4.2.8), encoded by gva:HMPREF0424_1133.
- GTP + L-Aspartate + IMP -> Adenylosuccinate + Phosphate + GDP + 2 H+ in the cytosol. ADENYLOSUCCINATE-SYNTHASE-RXN (EC 6.3.4.4), encoded by gva:HMPREF0424_0115.
- Adenylosuccinate <-> AMP + Fumarate in the cytosol. 6-N-(1,2-dicarboxyethyl)AMP AMP-lyase (EC 4.3.2.2), encoded by gva:HMPREF0424_0707.
- SAICAR <-> Fumarate + AICAR in the cytosol. 6-N-(1,2-Dicarboxyethyl)Amp Amp-Lyase (EC 4.3.2.2), encoded by gva:HMPREF0424_0707.
- 10-Formyltetrahydrofolate + AICAR <-> FAICAR + Tetrahydrofolate in the cytosol. 10-Formyltetrahydrofolate:5'-phosphoribosyl-5-amino-4- (EC 2.1.2.3), encoded by gva:HMPREF0424_0832.
- 10-Formyltetrahydrofolate + GAR <-> H+ + Tetrahydrofolate + N-Formyl-GAR in the cytosol. Phosphoribosylglycinamide Formyltransferase (EC 2.1.2.2), encoded by gva:HMPREF0424_1029.
- N-Formyl-GAR + H2O + ATP + L-Glutamine -> 5'-Phosphoribosylformylglycinamidine + ADP + Phosphate + L-Glutamate + H+ in the cytosol. Phosphoribosylformylglycinamidine Synthase (EC 6.3.5.3), encoded by gva:HMPREF0424_1031.
- ATP + 5'-Phosphoribosylformylglycinamidine <-> AIR + ADP + Phosphate + H+ in the cytosol. Phosphoribosylformylglycinamidine Cyclo-Ligase (EC 6.3.3.1), encoded by erm:EYR00_11420 or ruk:A4V00_16220 or gvh:HMPREF9231_0692.
- ATP + H2CO3 + AIR -> 5-phosphoribosyl-5-carboxyaminoimidazole + ADP + Phosphate + 2 H+ in the cytosol. 5-Amino-1-(5-Phospho-D-Ribosyl)Imidazole:Carbon-Dioxide Ligase (Adp-Forming) (EC 6.3.4.18), encoded by gva:HMPREF0424_1039.
- FAICAR -> H2O + IMP in the cytosol. IMP 1,2-hydrolase (decyclizing) (EC 2.1.2.3, 3.5.4.10), encoded by gva:HMPREF0424_0832.
- H2O + IMP <-> Phosphate + Inosine in the cytosol. 5'-AMP nucleotidase (EC 3.1.3.5, 3.1.3.99), encoded by bana:BARAN1_0251.
- Adenosine + H2O <-> Adenine + beta-D-Ribofuranose in the cytosol. N-Ribosyladenine Ribohydrolase (EC 3.2.2.1, 3.2.2.7), encoded by gva:HMPREF0424_1044 or gva:HMPREF0424_0577 or gvg:HMPREF0421_21146.
- PRPP + Adenine -> PPi + AMP + H+ in the cytosol. ADENPRIBOSYLTRAN-RXN (EC 2.4.2.7, 2.4.2.8), encoded by gva:HMPREF0424_0834 or gva:HMPREF0424_1133 or syf:Synpcc7942_2454.
- H2O + AMP <-> alpha-D-Ribose 5-phosphate + Adenine in the cytosol. Amp Phosphoribohydrolase (EC 3.2.2.4), encoded by prag:EKN56_03970.
- H2O + ATP + L-Glutamine + XMP -> PPi + AMP + L-Glutamate + 3 H+ + GMP in the cytosol. GMP synthase (EC 6.3.5.2), encoded by gva:HMPREF0424_0626.
- H2O + XMP -> Phosphate + Xanthosine in the cytosol. Xanthosine 5'-Phosphate Phosphohydrolase (EC 3.1.3.5), encoded by bana:BARAN1_0251.
- Xanthosine + H2O <-> D-Ribose + XAN in the cytosol. RXN0-363 (EC 3.2.2.1, 3.2.2.8), encoded by gva:HMPREF0424_1044 or gva:HMPREF0424_0577 or gvg:HMPREF0421_21146.
- PRPP + XAN -> PPi + H+ + XMP in the cytosol. Xmp:Pyrophosphate Phosphoribosyltransferase (EC 2.4.2.22, 2.4.2.8), encoded by gva:HMPREF0424_1133 or gva:HMPREF0424_0364.
- XTP + H2O -> PPi + 2 H+ + XMP in the cytosol. XTP pyrophosphohydrolase (EC 3.6.1.-, 3.6.1.19, 3.6.1.66), encoded by gva:HMPREF0424_0340 or cst:CLOST_0588.
- GppppG + H2O -> GMP + GTP + H+ in the cytosol. Bis(5'-Nucleosyl)-Tetraphosphatase (Asymmetrical) (EC 3.6.1.17), encoded by pas:Pars_2202.
- 5-Amino-4-imidazolecarboxyamide + PRPP -> AICAR + PPi + H+ in the cytosol. 1-(5'-Phosphoribosyl)-5-Amino-4-Imidazolecarboxamide:Pyrophosphate Phosphoribosyltransferase (EC 2.4.2.7), encoded by gva:HMPREF0424_0834 or syf:Synpcc7942_2454.
- 5'-Phosphoribosyl-4-carboxy-5-aminoimidazole -> 5-phosphoribosyl-5-carboxyaminoimidazole + H+ in the cytosol. 5-carboxyamino-1-(5-phospho-D-ribosyl)imidazole carboxymutase (EC 5.4.99.18), encoded by gva:HMPREF0424_1038.
- ATP + APS -> Sulfate + H+ + AppppA in the cytosol. APS:ATP adenylyltransferase (EC 2.7.7.53), encoded by noy:EXE57_16890.
- AppppA + H2O <-> ATP + AMP + H+ in the cytosol. P1,P4-Bis(5'-Adenosyl)-Tetraphosphate Adenylohydrolase (EC 3.6.1.17, 3.6.1.61), encoded by pas:Pars_2202.
- ATP + ADP -> Phosphate + H+ + AppppA in the cytosol. ADP:ATP adenylyltransferase (EC 2.7.7.53), encoded by noy:EXE57_16890.
- ATP + GTP <-> Guanosine 5'-triphosphate,3'-diphosphate + AMP + 2 H+ in the cytosol. Gtp Diphosphokinase (EC 2.7.6.5), encoded by gva:HMPREF0424_1091 or gva:HMPREF0424_0704.
- H2O + Guanosine 5'-triphosphate,3'-diphosphate -> Guanosine 3',5'-bis(diphosphate) + Phosphate + H+ in the cytosol. Guanosine-5'-Triphosphate,3'-Diphosphate Pyrophosphatase (EC 3.6.1.11, 3.6.1.40), encoded by gva:HMPREF0424_0667.
- H2O + Guanosine 3',5'-bis(diphosphate) -> PPi + GDP in the cytosol. Guanosine-3',5'-bis(diphosphate) 3'-pyrophosphohydrolase (EC 3.1.7.2), encoded by gva:HMPREF0424_0704.
- H2O + L-Glutamine + PRPP -> 5-Phosphoribosylamine + PPi + L-Glutamate + H+ in the cytosol. Glutamine Ribosylpyrophosphate 5-Phosphate Amidotransferase (EC 2.4.2.14), encoded by gva:HMPREF0424_1032.
- ATP + Glycine + 5-Phosphoribosylamine -> ADP + Phosphate + H+ + GAR in the cytosol. Phosphoribosylglycinamide Synthetase (EC 6.3.4.13), encoded by gva:HMPREF0424_1034.
- dITP + H2O -> dIMP + PPi + 2 H+ in the cytosol. 2'-Deoxyinosine-5'-triphosphate pyrophosphohydrolase (EC 3.6.1.-, 3.6.1.19), encoded by gva:HMPREF0424_0340 or cst:CLOST_0588.
- H2O + GTP -> PPi + 2 H+ + GMP in the cytosol. GTP diphosphohydrolase (diphosphate-forming) (EC 3.6.1.19, 3.6.1.8), encoded by gva:HMPREF0424_0340 or cst:CLOST_0588.
- ITP + H2O -> PPi + 2 H+ + IMP in the cytosol. Inosine 5'-triphosphate pyrophosphohydrolase (EC 3.6.1.-, 3.6.1.19, 3.6.1.8), encoded by gva:HMPREF0424_0340 or cst:CLOST_0588.
- H2O + AMP -> Phosphate + Adenosine in the cytosol. 5'-Nucleotidase (EC 3.1.3.5), encoded by bana:BARAN1_0251.
- H2O + dAMP -> Deoxyadenosine + Phosphate in the cytosol. 2'-Deoxyadenosine 5'-monophosphate phosphohydrolase (EC 3.1.3.5), encoded by bana:BARAN1_0251.
- ATP + L-Aspartate + 5'-Phosphoribosyl-4-carboxy-5-aminoimidazole -> ADP + Phosphate + 2 H+ + SAICAR in the cytosol. Phosphoribosylaminoimidazole-Succinocarboxamide Synthetase (EC 6.3.2.6), encoded by gva:HMPREF0424_1030.